Reactions with no subsystem in Clostridioides difficile 2007855
Subsystem of AGORA2 Clostridioides difficile 2007855, a genome-scale metabolic model of Clostridioides difficile 2007855, version 2.01. It holds 11 reactions and 12 genes.

1. ATP synthase (four protons for one ATP) (ATPS4), EC 3.6.3.14
   ADP [cytosol] + 4 H+ [extracellular space] + phosphate [cytosol] → ATP [cytosol] + H2O [cytosol] + 3 H+ [cytosol]
   Genes: Clostridium_difficile_2007855.RAST.CDS.3559 and Clostridium_difficile_2007855.RAST.CDS.3557 and Clostridium_difficile_2007855.RAST.CDS.3560 and Clostridium_difficile_2007855.RAST.CDS.3561 and unknown genes and Clostridium_difficile_2007855.RAST.CDS.3558 and unknown gene and Clostridium_difficile_2007855.RAST.CDS.3565
   MetaNetX MNXR81785

2. formate dehydrogenase (quinone-8: 2 protons) (FDH2), EC 1.1.5.6
   Formate [cytosol] + 3 H+ [cytosol] + Ubiquinone-8 [cytosol] → CO2 [cytosol] + 2 H+ [extracellular space] + Ubiquinol-8 [cytosol]
   Genes: unknown genes and (Clostridium_difficile_2007855.RAST.CDS.3379 or Clostridium_difficile_2007855.RAST.CDS.3378) and unknown genes
   MetaNetX MNXR68954

3. hydrogen:ferredoxin oxidoreductase (HYD4), EC 1.12.7.2
   Reduced ferredoxin → Oxidized ferredoxin + Hydrogen  (cytosol)

4. NADH dehydrogenase (ubiquinone-8 ) (NADH5), EC 1.6.5.3
   H+ + NADH + Ubiquinone-8 → NAD+ + Ubiquinol-8  (cytosol)
   Genes: Clostridium_difficile_2007855.RAST.CDS.1831 or Clostridium_difficile_2007855.RAST.CDS.2540
   MetaNetX MNXR83430

5. Dimethyl sulfoxide reductase (Menaquinol 8) (DMSOR1), EC 1.8.5.3
   Dimethyl sulfoxide + Menaquinol 8 → Dimethyl sulfide + H2O + Menaquinone 8  (cytosol)
   Genes: unknown gene and Clostridium_difficile_2007855.RAST.CDS.2180 and Clostridium_difficile_2007855.RAST.CDS.2181
   MetaNetX MNXR26703

6. NADH dehydrogenase (menaquinone-8 & 0 protons) (NADH10), EC 1.6.5.3
   H+ + Menaquinone 8 + NADH → Menaquinol 8 + NAD+  (cytosol)
   Genes: Clostridium_difficile_2007855.RAST.CDS.2540 or Clostridium_difficile_2007855.RAST.CDS.1831
   MetaNetX MNXR83428

7. Trimethylamine N-oxide reductase (menaquinol 8) (TMAOR1), EC 1.6.6.9
   H+ + Menaquinol 8 + Trimethylamine N-oxide → H2O + Menaquinone 8 + trimethylamine  (cytosol)
   Genes: unknown gene and Clostridium_difficile_2007855.RAST.CDS.2180 and Clostridium_difficile_2007855.RAST.CDS.2181
   MetaNetX MNXR26708

8. bio1
   0.0079397 10-Formyltetrahydrofolate + 0.0079397 2-Demethylmenaquinone 8 + 0.0079397 5-Methyltetrahydrofolate + 0.0079397 acyl carrier protein + 0.0018061 Peptidoglycan polymer (n subunits) + 0.0079397 Adenosylcobalamin + 0.0018061 Anteisoheptadecanoyllipoteichoic acid (n=24), linked, unsubstituted + 0.0018061 Anteisoheptadecanoyllipoteichoic acid (n=24), linked, N-acetyl-D-glucosamine + 0.0018061 Anteisoheptadecanoyllipoteichoic acid (n=24), linked, D-alanine substituted + 0.0018061 Anteisoheptadecanoyllipoteichoic acid (n=24), linked, glucose substituted + 0.26756 L-alanine + 0.0079397 S-Adenosyl-L-methionine + 0.1934 L-arginine + 0.14833 L-asparagine + 0.14833 L-aspartate + 41.2914 ATP + 0.0079397 calcium(2+) + 0.0079397 Chloride + 0.0085871 cardiolipin (tetraoctadecanoyl, n-C18:0) + 0.0085871 cardiolipin (14-methyl-hexadecanoyl, anteiso-C17) + 0.0085871 cardiolipin (15-methyl-hexadecanoyl, iso-C17) + 0.0079397 CoA + 0.0079397 Co2+ + 0.026124 CTP + 0.0079397 Cu2+ + 0.056954 L-cysteine + 0.019172 dATP + 0.0077068 dCTP + 0.0077068 dGTP + DNA replication + 0.019172 dTTP + 0.0079397 FAD + 0.0079397 Fe2+ + 0.0079397 Fe3+ + 0.261 L-glutamine + 0.261 L-glutamate + 0.40933 Glycine + 0.0018061 glycerol teichoic acid (n=45), linked, unsubstituted + 0.0018061 glycerol teichoic acid (n=45), linked, D-ala substituted + 0.0018061 glycerol teichoic acid (n=45), linked, glucose substituted + 0.0079397 Reduced glutathione + 0.042403 GTP + 41.257 H+ + 0.081948 L-histidine + 0.0018061 Isoheptadecanoyllipoteichoic acid (n=24), linked, unsubstituted + 0.0018061 Isoheptadecanoyllipoteichoic acid (n=24), linked, N-acetyl-D-glucosamine + 0.0018061 Isoheptadecanoyllipoteichoic acid (n=24), linked, D-alanine substituted + 0.0018061 Isoheptadecanoyllipoteichoic acid (n=24), linked, glucose substituted + 0.27043 L-isoleucine + 0.0079397 potassium + 0.34746 L-leucine + 0.3237 L-lysine + 0.1135 L-methionine + 0.0079397 magnesium + 0.0079397 Mn2+ + 0.0079397 Menaquinone 8 + 0.0079397 NAD+ + 0.0079397 NADP+ + 0.0085871 phosphatidylethanolamine (dioctadecanoyl, n-C18:0) + 0.0085871 Phosphatidylethanolamine (14-methyl-hexadecanoyl, anteiso-C17) + 0.0085871 Phosphatidylethanolamine (15-methyl-hexadecanoyl, iso-C17) + 0.0085871 Phosphatidylglycerol (dioctadecanoyl, n-C18:0) + 0.0085871 Phosphatidylglycerol (14-methyl-hexadecanoyl, anteiso-C17) + 0.0085871 Phosphatidylglycerol (15-methyl-hexadecanoyl, iso-C17) + 0.17619 L-phenylalanine + 0.0079397 Protoheme + 0.16103 L-proline + Protein biosynthesis + 0.0079397 Putrescine + 0.0079397 Pyridoxal 5-phosphate + 0.0079397 Ubiquinone-8 + 0.0079397 Riboflavin + RNA transcription + 0.21675 L-serine + 0.0079397 Siroheme + 0.0079397 sulfate + 0.0079397 Spermidine + 0.0018061 Stearoyllipoteichoic acid (n=24), linked, unsubstituted + 0.0018061 Stearoyllipoteichoic acid (n=24), linked, N-acetyl-D-glucosamine + 0.0018061 Stearoyllipoteichoic acid (n=24), linked, D-alanine substituted + 0.0018061 Stearoyllipoteichoic acid (n=24), linked, glucose substituted + 0.0018061 minor teichoic acid (acetylgalactosamine glucose phosphate, n=30) + 0.001806 teichuronic acid (GlcA + GalNac, 45 repeating unit) + 0.0079397 5,6,7,8-Tetrahydrofolate + 0.0079397 Thiamine diphosphate + 0.18684 L-threonine + 0.054496 L-tryptophan + 0.11104 L-tyrosine + 0.0018061 Undecaprenyl diphosphate + 0.001806 UDP-D-glucuronate + 0.028225 UTP + 0.30772 L-valine + 0.0079397 Zinc → 0.0072242 Peptidoglycan polymer (n-1 subunits) + 41.257 ADP + 0.0079397 apoprotein + Produced biomass + 0.0079397 Cobinamide + 0.0079397 5,6-Dimethylbenzimidazole + 45.354 H2O + 41.2491 phosphate + 0.18491 Diphosphate  (cytosol)

9. Dimethyl sulfoxide reductase (Demethylmenaquinol 8) (DMSOR2), EC 1.8.5.3
   2-Demethylmenaquinol 8 + Dimethyl sulfoxide → 2-Demethylmenaquinone 8 + Dimethyl sulfide + H2O  (cytosol)
   Genes: Clostridium_difficile_2007855.RAST.CDS.2180 and Clostridium_difficile_2007855.RAST.CDS.2181 and unknown gene
   MetaNetX MNXR26772

10. NADH dehydrogenase (demethylmenaquinone-8 & 0 protons) (NADH9), EC 1.6.5.3
   2-Demethylmenaquinone 8 + H+ + NADH → 2-Demethylmenaquinol 8 + NAD+  (cytosol)
   Genes: Clostridium_difficile_2007855.RAST.CDS.1831 or Clostridium_difficile_2007855.RAST.CDS.2540
   MetaNetX MNXR26765

11. Trimethylamine N-oxide reductase (demethylmenaquinol 8) (TMAOR2), EC 1.6.6.9
   2-Demethylmenaquinol 8 + H+ + Trimethylamine N-oxide → 2-Demethylmenaquinone 8 + H2O + trimethylamine  (cytosol)
   Genes: Clostridium_difficile_2007855.RAST.CDS.2180 and Clostridium_difficile_2007855.RAST.CDS.2181 and unknown gene
   MetaNetX MNXR26771

Genes: Clostridium_difficile_2007855.RAST.CDS.3559, Clostridium_difficile_2007855.RAST.CDS.3557, Clostridium_difficile_2007855.RAST.CDS.3560, Clostridium_difficile_2007855.RAST.CDS.3561, Clostridium_difficile_2007855.RAST.CDS.3558, Clostridium_difficile_2007855.RAST.CDS.3565, Clostridium_difficile_2007855.RAST.CDS.2180, Clostridium_difficile_2007855.RAST.CDS.2181, Clostridium_difficile_2007855.RAST.CDS.3379, Clostridium_difficile_2007855.RAST.CDS.3378, Clostridium_difficile_2007855.RAST.CDS.2540, Clostridium_difficile_2007855.RAST.CDS.1831